# Cardiolipin Biosynthesis CL(14:0/20:2(11Z,14Z)/14:0/22:6(4Z,7Z,10Z,13Z,16Z,19Z)) (SMP0201675, PW203368)

Organism: Homo sapiens
Category: Metabolite Pathway / Metabolic

## Description
Cardiolipin (CL) is an important component of the inner mitochondrial membrane where it constitutes about 20% of the total lipid composition. It is essential for the optimal function of numerous enzymes that are involved in mitochondrial energy metabolism (Wikipedia). Cardiolipin biosynthesis occurs mainly in the mitochondria, but there also exists an alternative synthesis route for CDP-diacylglycerol that takes place in the endoplasmic reticulum. This second route may supplement this pathway. All membrane-localized enzymes are coloured dark green in the image. First, dihydroxyacetone phosphate (or glycerone phosphate) from glycolysis is used by the cytosolic enzyme glycerol-3-phosphate dehydrogenase [NAD(+)] to synthesize sn-glycerol 3-phosphate. Second, the mitochondrial outer membrane enzyme glycerol-3-phosphate acyltransferase esterifies an acyl-group to the sn-1 position of sn-glycerol 3-phosphate to form 1-acyl-sn-glycerol 3-phosphate (lysophosphatidic acid or LPA). Third, the enzyme 1-acyl-sn-glycerol-3-phosphate acyltransferase converts LPA into phosphatidic acid (PA or 1,2-diacyl-sn-glycerol 3-phosphate) by esterifying an acyl-group to the sn-2 position of the glycerol backbone. PA is then transferred to the inner mitochondrial membrane to continue cardiolipin synthesis. Fourth, magnesium-dependent phosphatidate cytidylyltransferase catalyzes the conversion of PA into CDP-diacylglycerol. Fifth, CDP-diacylglycerol--glycerol-3-phosphate 3-phosphatidyltransferase synthesizes phosphatidylglycerophosphate (PGP). Sixth, phosphatidylglycerophosphatase and protein-tyrosine phosphatase dephosphorylates PGP to form phosphatidylglycerol (PG). Last, cardiolipin synthase catalyzes the synthesis of cardiolipin by transferring a phosphatidyl group from a second CDP-diacylglycerol to PG. It requires a divalent metal cation cofactor.

## Reactions among these elements
1. Dihydroxyacetone phosphate + NADH => Glycerol 3-phosphate + NAD; catalyst: Glycerol-3-phosphate dehydrogenase [NAD(+)], cytoplasmic (GPD1)
2. Tetradecanoyl-CoA  + Glycerol 3-phosphate => Coenzyme A + LysoPA(14:0/0:0); catalyst: Glycerol-3-phosphate acyltransferase (GPAM), glycerol-3-phosphate acyltransferase
3. LysoPA(14:0/0:0) + Eicosadienoyl-CoA => Coenzyme A + PA(14:0/20:2(11Z,14Z)); catalyst: 1-Acyl-sn-glycerol-3-phosphate acyltransferase epsilon

## Proteins
Glycerol-3-phosphate dehydrogenase [NAD(+)], cytoplasmic (GPD1, P21695); 1-Acyl-sn-glycerol-3-phosphate acyltransferase epsilon (AGPAT5, Q9NUQ2); Phosphatidate cytidylyltransferase 2 (CDS2, O95674); CDP-diacylglycerol--glycerol-3-phosphate 3-phosphatidyltransferase, mitochondrial (PGS1, Q32NB8); Phosphatidylglycerophosphatase and protein-tyrosine phosphatase 1 (PTPMT1, Q8WUK0); Cardiolipin synthase (CRLS1, Q9UJA2); Glycerol-3-phosphate acyltransferase

## Genes in the diagram
GPAM

## Metabolites
Coenzyme A; Cytidine monophosphate; Cytidine triphosphate; Dihydroxyacetone phosphate; Eicosadienoyl-CoA; Glycerol 3-phosphate; Hydrogen Ion; LysoPA(14:0/0:0); NAD; NADH; PA(14:0/20:2(11Z,14Z)); PG(16:0/16:0); Phosphate; Pyrophosphate; Tetradecanoyl-CoA ; Water

## References
PMID 16678169, PMID 21173190, PMID 22409430, PMID 18238778, PMID 16460752, PMID 24549054, PMID 7772607, PMID 14702039, PMID 17974005